Methionine Metabolism in an organism or community that the file does not name
Subsystem of SRR9274569.asm1 (Gibbons-Lab/2021_microbiome_course_data), a genome-scale metabolic model of an organism or community that the file does not name. It holds 23 reactions and 14 genes.
The model file names no subsystems; reactions are grouped by the subsystem or pathway that their identifiers have in BiGG, VMH, KEGG or MetaCyc, so a group may be only a fragment of its pathway.

1. Homoserine O trans acetylase (HSERTA), EC 2.3.1.31
   Acetyl-CoA + L-Homoserine => O Acetyl L homoserine + CoA  (cytosol)
   Genes: k141_31_41 or k141_39_625
   Rhea 13701, 13702; KEGG R01776; MetaNetX MNXR100736

2. O acetylhomoserine  thiol  lyase (AHSERL), EC 2.5.1.49
   O Acetyl L homoserine + Methanethiol => Acetate + H+ + L-Methionine  (cytosol)
   Genes: k141_39_625 or (k141_39_436 and k141_39_506)
   Rhea 10048, 10049; KEGG R00651; MetaNetX MNXR95634

3. HCYSS2
   Acetate + H+ + L-Homocysteine + Sulfite + Oxidized thioredoxin => O Acetyl L homoserine + Reduced thioredoxin + Thiosulfate  (cytosol)
   Genes: k141_39_625

4. O acetylhomoserine  thiol  lyase (AHSERL2), EC 2.5.1.49
   O Acetyl L homoserine + Hydrogen sulfide => Acetate + H+ + L-Homocysteine  (cytosol)
   Genes: k141_39_436 or k141_39_507 or k141_39_625
   Rhea 27822, 27823; KEGG R01287; MetaNetX MNXR95631

5. Metb1 (rev) (METB1), EC 2.5.1.48
   O Acetyl L homoserine + L-Cysteine <=> Acetate + L-Cystathionine + H+  (cytosol)
   Genes: k141_39_507 or k141_39_525
   Rhea 30931, 30932; KEGG R03217; MetaNetX MNXR95637

6. Cystathionine g lyase (CYSTGL), EC 4.4.1.1
   L-Cystathionine + H2O => 2-Oxobutanoate + L-Cysteine + Ammonium  (cytosol)
   Genes: k141_39_436 or k141_39_507 or k141_39_525
   Rhea 14005, 14006; KEGG R01001; MetaNetX MNXR97012

7. O-succinylhomoserine lyase (L-cysteine) (SHSL1), EC 2.5.1.48
   L-Cysteine + O-Succinyl-L-homoserine => L-Cystathionine + H+ + Succinate  (cytosol)
   Genes: k141_39_436 or k141_39_507 or k141_39_525 or k141_39_625
   Rhea 20397, 20398; KEGG R03260; MetaNetX MNXR104380

8. Cystathionine b-lyase (CYSTL), EC 4.4.1.8
   L-Cystathionine + H2O => L-Homocysteine + Ammonium + Pyruvate  (cytosol)
   Genes: k141_36_19 or k141_39_507 or k141_39_525
   Rhea 13965, 13966; KEGG R01286; MetaNetX MNXR96469

9. Cystathionine beta synthase (CYSTS), EC 4.2.1.22
   L-Homocysteine + L-Serine => L-Cystathionine + H2O  (cytosol)
   Genes: k141_39_506
   Rhea 10112, 10113; KEGG R01290; MetaNetX MNXR97019

10. Homocysteine S-methyltransferase (HCYSMT), EC 2.1.1.10
   S-Adenosyl-L-methionine + L-Homocysteine => S-Adenosyl-L-homocysteine + H+ + L-Methionine  (cytosol)
   Genes: k141_35_232
   Rhea 21820, 21821; KEGG R00650; MetaNetX MNXR100577

11. S-adenosylhomocysteine nucleosidase (AHCYSNS), EC 3.2.2.9
   S-Adenosyl-L-homocysteine + H2O => Adenine + S-Ribosyl-L-homocysteine  (cytosol)
   Genes: k141_39_291 or k141_39_513
   Rhea 17805, 17806; KEGG R00194; MetaNetX MNXR95625

12. S-ribosylhomocysteine cleavage enzyme (RHCCE), EC 4.4.1.21
   S-Ribosyl-L-homocysteine => 4,5-dihydroxy-2,3-pentanedione + L-Homocysteine  (cytosol)
   Genes: k141_39_509
   Rhea 17753, 17754; KEGG R01291; MetaNetX MNXR104026

13. Homocysteine Methyltransferase (HCYSMT2), EC 2.1.1.10
   L-Homocysteine + S-Methyl-L-methionine => H+ + 2 L-Methionine  (cytosol)
   Rhea 26337, 26338; KEGG R11063; MetaNetX MNXR100578

14. Methionine adenosyltransferase (METAT), EC 2.5.1.6
   ATP + H2O + L-Methionine => S-Adenosyl-L-methionine + Phosphate + Diphosphate  (cytosol)
   Genes: k141_39_561
   Rhea 21080, 21081; KEGG R00177; MetaNetX MNXR101407

15. Cytosine 5 methyltransferase (CYTOM), EC 2.1.1.37
   S-Adenosyl-L-methionine + Cytosine <=> 5-Methylcytosine + S-Adenosyl-L-homocysteine + H+  (cytosol)
   MetaNetX MNXR97062

16. Methionine g lyase (METGL), EC 4.4.1.11
   H2O + L-Methionine => 2-Oxobutanoate + Methanethiol + Ammonium  (cytosol)
   Genes: k141_39_507 or k141_39_525 or k141_39_625
   Rhea 23800, 23801; KEGG R00654; MetaNetX MNXR101474

17. MS_1
   L-Homocysteine + 5 Methyltetrahydropteroyltri L glutamate C25H36N8O12 <=> Tetrahydropteroyltri L glutamate C24H34N8O12 + L-Methionine  (cytosol)
   Genes: k141_35_6

18. Methionine synthase (METS), EC 2.1.1.13
   5-Methyltetrahydrofolate + L-Homocysteine => H+ + L-Methionine + 5,6,7,8-Tetrahydrofolate  (cytosol)
   Genes: k141_36_145
   Rhea 11172, 11173; KEGG R00946; MetaNetX MNXR101481

19. 5 methyltetrahydropteroyltriglutamate homocysteine S methyltransferase (MHPGLUT), EC 2.1.1.14
   L-Homocysteine + 5 Methyltetrahydropteroyltri L glutamate C25H36N8O12 => Tetrahydropteroyltri L glutamate C24H34N8O12 + L-Methionine  (cytosol)
   Genes: k141_36_145
   Rhea 21196, 21197; KEGG R04405; MetaNetX MNXR101555

20. O succinylhomoserine lyase  H2S (SHSL2), EC 2.5.1.-, 2.5.1.48
   Hydrogen sulfide + O-Succinyl-L-homoserine <=> L-Homocysteine + Succinate + H+  (cytosol)
   Genes: k141_39_507 or k141_39_525
   Rhea 27826, 27827; KEGG R01288; MetaNetX MNXR104382

21. O-succinylhomoserine lyase (H2S) (SHSL2r), EC 2.5.1.-, 2.5.1.48
   Hydrogen sulfide + O-Succinyl-L-homoserine <=> H+ + L-Homocysteine + Succinate  (cytosol)
   Genes: k141_39_507 or k141_39_625
   Rhea 27826, 27827; KEGG R01288; MetaNetX MNXR104382

22. Homoserine O-succinyltransferase (HSST), EC 2.3.1.46
   L-Homoserine + Succinyl-CoA => CoA + O-Succinyl-L-homoserine  (cytosol)
   Genes: k141_31_41
   Rhea 22008, 22009; KEGG R01777; MetaNetX MNXR100741

23. O succinylhomoserine lyase  elimination   reversible (SHSL4r), EC 2.5.1.48, 4.2.99.9
   H2O + O-Succinyl-L-homoserine => 2-Oxobutanoate + H+ + Ammonium + Succinate  (cytosol)
   Genes: k141_39_507 or k141_39_525
   KEGG R00999; MetaNetX MNXR104384

Genes: k141_39_291, k141_39_513, k141_39_625, k141_39_436, k141_39_506, k141_39_507, k141_39_525, k141_36_19, k141_35_232, k141_31_41, k141_39_561, k141_36_145, k141_35_6, k141_39_509